A KEGG organism pathway
Organism: Streptomyces sp. PAMC 26508 (Prokaryotes > Bacteria > Actinomycetota > Streptomyces)
Genes are placed on KEGG's reference pathway by orthology. The organism may not use every step.

## Reaction sequence 1 (genes listed for only part of it)
Step 1: Geranylgeranyl diphosphate => Prephytoene diphosphate. 2 Geranylgeranyl diphosphate <=> Diphosphate + Prephytoene diphosphate (R02065, EC 2.5.1.32). Catalysed by 15-cis-phytoene synthase: F750_6222, F750_6657.
Step 2: Prephytoene diphosphate => 15-cis-Phytoene. Prephytoene diphosphate <=> Diphosphate + 15-cis-Phytoene (R04218, EC 2.5.1.32). Catalysed by 15-cis-phytoene synthase: F750_6222, F750_6657.
Step 3: 15-cis-Phytoene => 15,9'-dicis-Phytofluene. Reaction R09653. No gene is listed for this step.
Step 4: 15,9'-dicis-Phytofluene => 9,15,9'-tricis-zeta-Carotene. Reaction R09654. No gene is listed for this step.
Step 5: 9,15,9'-tricis-zeta-Carotene => 9,9'-dicis-zeta-Carotene. Reaction R09655. No gene is listed for this step.
Step 6: 9,9'-dicis-zeta-Carotene => 7,9,9'-tricis-Neurosporene. Reaction R09656. No gene is listed for this step.
Step 7: 7,9,9'-tricis-Neurosporene => 7,9,7',9'-tetracis-Lycopene. Reaction R09658. No gene is listed for this step.
Step 8: 7,9,7',9'-tetracis-Lycopene => Lycopene. Reaction R07512. No gene is listed for this step.
Step 9: From the product of step 2: 15-cis-Phytoene => all-trans-Phytofluene. 15-cis-Phytoene + Acceptor <=> all-trans-Phytofluene + Reduced acceptor (R09692, EC 1.3.99.28, 1.3.99.29, 1.3.99.31). Catalysed by phytoene desaturase: F750_6656.
Step 10: all-trans-Phytofluene => all-trans-zeta-Carotene. all-trans-Phytofluene + Acceptor <=> all-trans-zeta-Carotene + Reduced acceptor (R04787, EC 1.3.99.28, 1.3.99.29, 1.3.99.31). Catalysed by phytoene desaturase: F750_6656.
Step 11: all-trans-zeta-Carotene => all-trans-Neurosporene. all-trans-zeta-Carotene + Reduced acceptor + Oxygen <=> all-trans-Neurosporene + 2 H2O + Acceptor (R04798, EC 1.3.99.26, 1.3.99.28, 1.3.99.31). Catalysed by phytoene desaturase: F750_6656.
Step 12: all-trans-Neurosporene => Lycopene. all-trans-Neurosporene + Reduced acceptor + Oxygen <=> Lycopene + Acceptor + 2 H2O (R04800, EC 1.3.99.26, 1.3.99.31). Catalysed by phytoene desaturase: F750_6656.

## Reaction sequence 2 (genes listed for only part of it)
Step 1: Lycopene <=> gamma-Carotene (R05341, EC 5.5.1.19). Catalysed by lycopene beta-cyclase: F750_6661.
Step 2: gamma-Carotene <=> beta-Carotene (R03824, EC 5.5.1.19). Catalysed by lycopene beta-cyclase: F750_6661.
Step 3: beta-Carotene => beta-Cryptoxanthin. Reaction R07558. No gene is listed for this step.
Step 4: beta-Cryptoxanthin => Zeaxanthin. Reaction R07559. No gene is listed for this step.

## Further reactions
delta-Carotene <=> alpha-Carotene (R06962, EC 5.5.1.19). Catalysed by lycopene beta-cyclase: F750_6661.
Prephytoene diphosphate => 15-cis-Phytoene. Prephytoene diphosphate <=> all-trans-Phytoene + Diphosphate (R07270, EC 2.5.1.32). Catalysed by 15-cis-phytoene synthase: F750_6222, F750_6657.
all-trans-Neurosporene <=> beta-Zeacarotene (R04801, EC 5.5.1.19). Catalysed by lycopene beta-cyclase: F750_6661.
beta-Zeacarotene <=> 7,8-Dihydro-beta-carotene (R07856, EC 5.5.1.19). Catalysed by lycopene beta-cyclase: F750_6661.
gamma-Carotene => Chlorobactene. gamma-Carotene + 2 Acceptor <=> Chlorobactene + 2 Reduced acceptor (R07541, EC 1.3.99.39). Catalysed by carotenoid phi-ring synthase / carotenoid chi-ring synthase: F750_6659.
beta-Carotene => beta-Isorenieratene. beta-Carotene + 2 Acceptor <=> beta-Isorenieratene + 2 Reduced acceptor (R07857, EC 1.3.99.39). Catalysed by carotenoid phi-ring synthase / carotenoid chi-ring synthase: F750_6659.
beta-Isorenieratene => Isorenieratene. beta-Isorenieratene + 2 Acceptor <=> Isorenieratene + 2 Reduced acceptor (R07858, EC 1.3.99.39). Catalysed by carotenoid phi-ring synthase / carotenoid chi-ring synthase: F750_6659.

## Compounds on the reference map, across all species
Geranylgeranyl diphosphate; trans,trans-Farnesyl diphosphate; beta-Carotene; Prephytoene diphosphate; Presqualene diphosphate; all-trans-Phytoene; all-trans-Phytofluene; 15-cis-Phytoene; all-trans-zeta-Carotene; all-trans-Neurosporene; Lycopene; alpha-Carotene; beta-Zeacarotene; gamma-Carotene; Abscisate; Zeaxanthin; Antheraxanthin; Astaxanthin; Canthaxanthin; Capsanthin; Capsorubin; delta-Carotene; Zeinoxanthin; beta-Cryptoxanthin; Echinenone; Lutein; Neoxanthin; Neurosporaxanthin; Torulene; Violaxanthin; Strigol; Phaseic acid; 9'-cis-Neoxanthin; 9-cis-Violaxanthin; Xanthoxin; Xanthoxic acid; Abscisic aldehyde; Abscisic alcohol; 8'-Hydroxyabscisate; 9,9'-dicis-zeta-Carotene; 7,9,7',9'-tetracis-Lycopene; 1'-Hydroxy-gamma-carotene; 1'-Hydroxytorulene; 1'-Hydroxy-gamma-carotene glucoside; 1'-Hydroxy-gamma-carotene glucoside ester; 3,4-Dehydrolycopene; 3,4-Dehydrorhodopin; Anhydrorhodovibrin; Rhodovibrin; Hydroxyspirilloxanthin; Spirilloxanthin; 2-Ketospirilloxanthin; 2,2'-Diketospirilloxanthin; 3,4-Dihydroanhydrorhodovibrin; 3',4'-Dihydrorhodovibrin; 3,4,3',4'-Tetrahydrospirilloxanthin; Chloroxanthin; 3,4-Dihydrospheroidene; Demethylspheroidene; Spheroidene; Hydroxyspheroidene; Spheroidenone; Hydroxyspheroidenone; Chlorobactene; Hydroxychlorobactene; Hydroxychlorobactene glucoside; Hydroxychlorobactene glucoside ester; (2'S)-Deoxymyxol 2'-(2,4-di-O-methyl-alpha-L-fucoside); (3R,2'S)-Myxol 2'-(2,4-di-O-methyl-alpha-L-fucoside); (2'S)-Deoxymyxol 2'-alpha-L-fucoside; (3R,2'S)-Myxol 2'-alpha-L-fucoside; (3S,2'S)-4-Ketomyxol 2'-alpha-L-fucoside; Isorenieratene; 3'-Hydroxyechinenone; 3-Hydroxyechinenone; Phoenicoxanthin; Adonixanthin; Zeaxanthin diglucoside; Abscisic acid glucose ester; Dihydrophaseic acid; alpha-Cryptoxanthin; Thermocryptoxanthin; Thermozeaxanthin; Thermobiszeaxanthin; 4,4'-Diapophytoene; 4,4'-Diaponeurosporene; 4,4'-Diaponeurosporenic acid; Glucosyl-4,4'-diaponeurosporenoate; Staphyloxanthin; Rhodopinal; Rhodopinal glucoside; (2S,2'S)-Oscillol; (2S,2'S)-Oscillol 2,2'-di(alpha-L-fucoside); epsilon-Carotene; R.g.-Keto I; R.g.-Keto III; Thiothece-474; Okenone; Caloxanthin; Nostoxanthin; 7,8-Dihydro-beta-carotene; beta-Isorenieratene; Astaxanthin diester; Strigolactone ABC-rings; 5-Deoxystrigol; 7,9,9'-tricis-Neurosporene; 9,15,9'-tricis-zeta-Carotene; 15,9'-dicis-Phytofluene; 1-Hydroxy-1,2-dihydrolycopene; 4,4'-Diapolycopene; 4,4'-Diapolycopenedial; 4,4'-Diaponeurosporen-4-al; 4'-Apo-beta,psi-caroten-4'-al; 9-cis-beta-Carotene; 9-cis-10'-Apo-beta-carotenal; Carlactone; 4,4'-Diapolycopene-4,4'-dioate; Dihydroisopentenyldehydrorhodopin; Isopentenyldehydrorhodopin; Dihydrobisanhydrobacterioruberin; 1'-Hydroxy-1',2'-dihydro-beta,psi-caroten-4'-one; Bisanhydrobacterioruberin; Monoanhydrobacterioruberin; Bacterioruberin; Sorgomol; (11R)-Carlactonoic acid; (11R)-Methyl carlactonoate; (11R)-Hydroxymethyl carlactonoate

Name of this pathway: Carotenoid biosynthesis - Streptomyces sp. PAMC 26508
KEGG pathway strp00906
Class: Metabolism > Metabolism of terpenoids and polyketides

## Modules complete in this genome
Lycopene biosynthesis, geranylgeranyl-PP => lycopene (M00097)

## Related pathways
Terpenoid backbone biosynthesis
